Cysteine and methionine metabolism in Clostridium stercorarium subsp. stercorarium (strain ATCC 35414 / DSM 8532 / NCIMB 11754)
Subsystem of Path2Models BMID000000142170, a genome-scale metabolic model of Clostridium stercorarium subsp. stercorarium (strain ATCC 35414 / DSM 8532 / NCIMB 11754). It holds 25 reactions and 17 genes.
The model assigns no subsystems; reactions are grouped by the KEGG pathway of their KEGG reaction, so a group may be only a fragment of its pathway. Arrows are two-way because the pipeline did not curate directions.

1. ATP:L-aspartate 4-phosphotransferase, EC 2.7.2.4
   ATP + L-aspartate(1-) ⇌ 4-phosphonato-L-aspartic acid(2-) + ADP  (intracellular)
   Genes: Cst_c12860

2. L-Aspartate-4-semialdehyde:NADP+ oxidoreductase (phosphorylating), EC 1.2.1.11
   H(+) + 4-phosphonato-L-aspartic acid(2-) + NADPH ⇌ L-aspartate 4-semialdehyde + NADP(+) + phosphate  (intracellular)
   Genes: Cst_c11910

3. L-Homoserine:NAD+ oxidoreductase, EC 1.1.1.3
   H(+) + NADH(2-) + L-aspartate 4-semialdehyde ⇌ L-homoserine zwitterion + NAD(+)  (intracellular)
   Genes: Cst_c03050

4. L-homoserine:NADP+ oxidoreductase, EC 1.1.1.3
   H(+) + L-aspartate 4-semialdehyde + NADPH ⇌ L-homoserine zwitterion + NADP(+)  (intracellular)
   Genes: Cst_c03050

5. Succinyl-CoA:L-homoserine O-succinyltransferase, EC 2.3.1.46
   CoA + O-succinyl-L-homoserinate(1-) ⇌ L-homoserine zwitterion + succinyl-CoA(5-)  (intracellular)
   Genes: Cst_c14580

6. 3-Mercaptolactate:NAD+ oxidoreductase, EC 1.1.1.27
   H(+) + NADH(2-) + 3-mercaptopyruvate ⇌ NAD(+) + 3-Mercaptolactate  (intracellular)
   Genes: Cst_c21180

7. 5-Methylthio-5-deoxy-D-ribose-1-phosphate ketol-isomerase, EC 5.3.1.23
   S-methyl-5-thio-alpha-D-ribose 1-phosphate(2-) ⇌ S-methyl-5-thio-D-ribulose 1-phosphate(2-)  (intracellular)
   Genes: Cst_c17280

8. Methylthioadenosine methylthioribohydrolase, EC 3.2.2.16, 3.2.2.9
   adenine + 5-S-methyl-5-thio-alpha-D-ribofuranose ⇌ 5'-S-methyl-5'-thioadenosine + H2O  (intracellular)
   Genes: Cst_c01850

9. S-adenosylmethioninamine:putrescine 3-aminopropyltransferase, EC 2.5.1.16
   H(+) + spermidine(3+) + 5'-S-methyl-5'-thioadenosine ⇌ putrescine + S-adenosylmethioninaminium  (intracellular)
   Genes: Cst_c17990

10. S-adenosyl-L-methionine carboxy-lyase [(5-deoxy-5-adenosyl)(3-aminopropyl)methylsulfonium-forming], EC 4.1.1.50
   H(+) + S-adenosyl-L-methionine ⇌ CO(2) + S-adenosylmethioninaminium  (intracellular)
   Genes: Cst_c23240

11. S-adenosylmethioninamine:spermidine 3-aminopropyltransferase, EC 2.5.1.16, 2.5.1.22
   H(+) + 5'-S-methyl-5'-thioadenosine + spermine(4+) ⇌ spermidine(3+) + S-adenosylmethioninaminium  (intracellular)
   Genes: Cst_c17990

12. L-cystathionine L-homocysteine-lyase (deaminating; pyruvate-forming), EC 4.4.1.8
   H2O + L-cystathionine dizwitterion ⇌ homocysteine zwitterion + NH4(+) + pyruvate  (intracellular)
   Genes: Cst_c19770

13. 5-Methyltetrahydrofolate:L-homocysteine S-methyltransferase, EC 2.1.1.13, 2.1.1.14
   L-methionine zwitterion + (6S)-5,6,7,8-tetrahydrofolate ⇌ homocysteine zwitterion + 5-methyltetrahydrofolate(2-)  (intracellular)
   Genes: Cst_c26970

14. S-Adenosyl-L-homocysteine hydrolase, EC 3.3.1.1
   S-adenosyl-L-homocysteine + H2O ⇌ homocysteine zwitterion + adenosine  (intracellular)
   Genes: Cst_c21990

15. O-acetyl-L-homoserine:hydrogen sulfide S-(3-amino-3-carboxypropyl)transferase, EC 2.5.1.49, 4.2.99.10, 4.2.99.8
   O-acetyl-L-homoserine zwitterion + hydrogen sulfide ⇌ homocysteine zwitterion + acetate  (intracellular)
   Genes: Cst_c14570 or Cst_c19840

16. O3-acetyl-L-serine:hydrogen-sulfide 2-amino-2-carboxyethyltransferase, EC 2.5.1.47, 2.5.1.49, 2.5.1.65, 4.2.99.8
   acetate + L-cysteine zwitterion ⇌ O-acetyl-L-serine zwitterion + hydrogen sulfide  (intracellular)
   Genes: Cst_c19740

17. acetyl-CoA:L-serine O-acetyltransferase, EC 2.3.1.30
   CoA + O-acetyl-L-serine zwitterion ⇌ acetyl-CoA(4-) + L-serine  (intracellular)
   Genes: Cst_c02640

18. L-Cysteine hydrogen-sulfide-lyase (deaminating; pyruvate-forming), EC 4.1.99.1, 4.4.1.1, 4.4.1.8
   H2O + L-cysteine zwitterion ⇌ H(+) + NH4(+) + pyruvate + hydrogen sulfide  (intracellular)
   Genes: Cst_c19770

19. L-Cystine L-Cysteine-lyase (deaminating), EC 4.4.1.1, 4.4.1.8
   H2O + L-cystine zwitterion ⇌ NH4(+) + pyruvate + 3-disulfanyl-L-alanine zwitterion  (intracellular)
   Genes: Cst_c19770

20. O-acetyl-L-homoserine acetate-lyase (L-homocysteine forming), EC 2.5.1.49
   H(+) + thioredoxin + trioxidosulfanidosulfate(1-) + O-acetyl-L-homoserine zwitterion ⇌ homocysteine zwitterion + thioredoxin disulfide + acetate + HSO(3)(-)  (intracellular)
   Genes: Cst_c14570 or Cst_c19840

21. S-Adenosyl-L-methionine:L-homocysteine S-methyltransferase, EC 2.1.1.-, 2.1.1.10
   H(+) + S-adenosyl-L-homocysteine + L-methionine zwitterion ⇌ homocysteine zwitterion + S-adenosyl-L-methionine  (intracellular)
   Genes: Cst_c26970

22. ATP:L-methionine S-adenosyltransferase, EC 2.5.1.6
   H2O + ATP + L-methionine zwitterion ⇌ diphosphate(3-) + S-adenosyl-L-methionine + phosphate  (intracellular)
   Genes: Cst_c25930

23. Trimethylaminoacetate:L-homosysteine S-methyltransferase, EC 2.1.1.5
   homocysteine zwitterion + betaine ⇌ N,N-dimethylglycine zwitterion + L-methionine zwitterion  (intracellular)
   Genes: Cst_c26970

24. 5-Methyltetrahydropteroyltri-L-glutamate:L-homocysteine S-methyltransferase, EC 2.1.1.14
   homocysteine zwitterion + 5-methyltetrahydropteroyltri-L-glutamate(4-) ⇌ tetrahydropteroyltri-L-glutamate(4-) + L-methionine zwitterion  (intracellular)
   Genes: Cst_c26970

25. S-Adenosyl-L-homocysteine homocysteinylribohydrolase, EC 3.2.2.9
   adenine + S-(5-deoxy-D-ribos-5-yl)-L-homocysteine zwitterion ⇌ S-adenosyl-L-homocysteine + H2O  (intracellular)
   Genes: Cst_c01850